# 2-Oxocarboxylic acid metabolism - Candidatus Kinetoplastidibacterium stringomonadis
KEGG pathway kon01210
Organism: Candidatus Kinetoplastidibacterium stringomonadis (Prokaryotes > Bacteria > Betaproteobacteria > Kinetoplastidibacterium)
The steps and any description are KEGG's general ones. This genome's genes are matched to them by orthology.
Class: Pathway map

Ornithine biosynthesis, glutamate => ornithine (module M00028, complete in this genome)
1. L-Glutamate => N-Acetyl-L-glutamate. Acetyl-CoA + L-Glutamate <=> CoA + N-Acetyl-L-glutamate (R00259, EC 2.3.1.1). Catalysed by glutamate N-acetyltransferase / amino-acid N-acetyltransferase: CONE_0281.
2. N-Acetyl-L-glutamate => N-Acetyl-L-glutamate 5-phosphate. ATP + N-Acetyl-L-glutamate <=> ADP + N-Acetyl-L-glutamate 5-phosphate (R02649, EC 2.7.2.8). Catalysed by acetylglutamate kinase: CONE_0088.
3. N-Acetyl-L-glutamate 5-phosphate => N-Acetyl-L-glutamate 5-semialdehyde. N-Acetyl-L-glutamate 5-semialdehyde + Orthophosphate + NADP+ <=> N-Acetyl-L-glutamate 5-phosphate + NADPH + H+ (R03443, EC 1.2.1.38). Catalysed by N-acetyl-gamma-glutamyl-phosphate reductase: CONE_0032.
4. N-Acetyl-L-glutamate 5-semialdehyde => N-Acetylornithine. N-Acetylornithine + 2-Oxoglutarate <=> N-Acetyl-L-glutamate 5-semialdehyde + L-Glutamate (R02283, EC 2.6.1.11). Catalysed by acetylornithine/N-succinyldiaminopimelate aminotransferase: CONE_0208.
5. N-Acetylornithine => L-Ornithine. N-Acetylornithine + L-Glutamate <=> L-Ornithine + N-Acetyl-L-glutamate (R02282, EC 2.3.1.35). Catalysed by glutamate N-acetyltransferase / amino-acid N-acetyltransferase: CONE_0281.

Leucine biosynthesis, 2-oxoisovalerate => 2-oxoisocaproate (module M00432, complete in this genome)
1. 3-Methyl-2-oxobutanoic acid + Acetyl-CoA => alpha-Isopropylmalate. alpha-Isopropylmalate + CoA <=> Acetyl-CoA + 3-Methyl-2-oxobutanoic acid + H2O (R01213, EC 2.3.3.13). Catalysed by 2-isopropylmalate synthase: CONE_0211.
2. alpha-Isopropylmalate => (2R,3S)-3-Isopropylmalate. alpha-Isopropylmalate <=> 2-Isopropylmaleate + H2O (R03968, EC 4.2.1.33). Catalysed by 3-isopropylmalate/(R)-2-methylmalate dehydratase large subunit: CONE_0436; 3-isopropylmalate/(R)-2-methylmalate dehydratase small subunit: CONE_0437. Then: (2R,3S)-3-Isopropylmalate <=> 2-Isopropylmaleate + H2O (R04001, EC 4.2.1.33). Catalysed by 3-isopropylmalate/(R)-2-methylmalate dehydratase large subunit: CONE_0436; 3-isopropylmalate/(R)-2-methylmalate dehydratase small subunit: CONE_0437.
3. (2R,3S)-3-Isopropylmalate => 4-Methyl-2-oxopentanoate. (2R,3S)-3-Isopropylmalate + NAD+ <=> (2S)-2-Isopropyl-3-oxosuccinate + NADH + H+ (R04426, EC 1.1.1.85). Catalysed by 3-isopropylmalate dehydrogenase: CONE_0438. Then: 4-Methyl-2-oxopentanoate + CO2 <=> (2S)-2-Isopropyl-3-oxosuccinate (R01652). Non-enzymatic.

Valine/isoleucine biosynthesis, pyruvate => valine / 2-oxobutanoate => isoleucine (module M00019, partly present)
1. Pyruvate => (S)-2-Acetolactate. (S)-2-Acetolactate + CO2 <=> 2 Pyruvate (R00226, EC 2.2.1.6). Catalysed by acetolactate synthase I/II/III large subunit: CONE_0772; acetolactate synthase I/III small subunit: CONE_0771.
2. (S)-2-Acetolactate <=> 3-Hydroxy-3-methyl-2-oxobutanoic acid (R05071, EC 1.1.1.86). Catalysed by ketol-acid reductoisomerase: CONE_0770.
3. 3-Hydroxy-3-methyl-2-oxobutanoic acid => (R)-2,3-Dihydroxy-3-methylbutanoate. (R)-2,3-Dihydroxy-3-methylbutanoate + NADP+ <=> 3-Hydroxy-3-methyl-2-oxobutanoic acid + NADPH + H+ (R04440, EC 1.1.1.86). Catalysed by ketol-acid reductoisomerase: CONE_0770.
  Alternative to steps 2-3: (S)-2-Acetolactate => (R)-2,3-Dihydroxy-3-methylbutanoate. (R)-2,3-Dihydroxy-3-methylbutanoate + NADP+ <=> (S)-2-Acetolactate + NADPH + H+ (R04439, EC 1.1.1.86). Catalysed by ketol-acid reductoisomerase: CONE_0770.
4. (R)-2,3-Dihydroxy-3-methylbutanoate => 3-Methyl-2-oxobutanoic acid. (R)-2,3-Dihydroxy-3-methylbutanoate <=> 3-Methyl-2-oxobutanoic acid + H2O (R04441, EC 4.2.1.9). Catalysed by dihydroxy-acid dehydratase: CONE_0291.
5. 3-Methyl-2-oxobutanoic acid <=> L-Valine. Reaction R01214. No gene is listed for this step.
6. New starting compound: 2-Oxobutanoate => (S)-2-Aceto-2-hydroxybutanoate. Pyruvate + 2-Oxobutanoate <=> (S)-2-Aceto-2-hydroxybutanoate + CO2 (R08648, EC 2.2.1.6). Catalysed by acetolactate synthase I/II/III large subunit: CONE_0772; acetolactate synthase I/III small subunit: CONE_0771.
7. (S)-2-Aceto-2-hydroxybutanoate <=> (R)-3-Hydroxy-3-methyl-2-oxopentanoate (R05069, EC 1.1.1.86). Catalysed by ketol-acid reductoisomerase: CONE_0770.
8. (R)-3-Hydroxy-3-methyl-2-oxopentanoate => (R)-2,3-Dihydroxy-3-methylpentanoate. (R)-2,3-Dihydroxy-3-methylpentanoate + NADP+ <=> (R)-3-Hydroxy-3-methyl-2-oxopentanoate + NADPH + H+ (R05068, EC 1.1.1.86). Catalysed by ketol-acid reductoisomerase: CONE_0770.
9. (R)-2,3-Dihydroxy-3-methylpentanoate => (S)-3-Methyl-2-oxopentanoic acid. (R)-2,3-Dihydroxy-3-methylpentanoate <=> (S)-3-Methyl-2-oxopentanoic acid + H2O (R05070, EC 4.2.1.9). Catalysed by dihydroxy-acid dehydratase: CONE_0291.
10. (S)-3-Methyl-2-oxopentanoic acid <=> L-Isoleucine. Reaction R02199. No gene is listed for this step.

Isoleucine biosynthesis, pyruvate => 2-oxobutanoate (module M00535, partly present)
1. Pyruvate => (R)-2-Methylmalate. Reaction R07399. No gene is listed for this step.
2. (R)-2-Methylmalate => 2-Methylmaleate. (R)-2-Methylmalate <=> 2-Methylmaleate + H2O (R03896, EC 4.2.1.35). Catalysed by 3-isopropylmalate/(R)-2-methylmalate dehydratase large subunit: CONE_0436; 3-isopropylmalate/(R)-2-methylmalate dehydratase small subunit: CONE_0437.
3. 2-Methylmaleate => D-erythro-3-Methylmalate. 2-Methylmaleate + H2O <=> D-erythro-3-Methylmalate (R03898, EC 4.2.1.35). Catalysed by 3-isopropylmalate/(R)-2-methylmalate dehydratase large subunit: CONE_0436; 3-isopropylmalate/(R)-2-methylmalate dehydratase small subunit: CONE_0437.
4. D-erythro-3-Methylmalate => 2-Oxobutanoate. 2-Oxobutanoate + CO2 + NADH + H+ <=> D-erythro-3-Methylmalate + NAD+ (R00994, EC 1.1.1.85). Catalysed by 3-isopropylmalate dehydrogenase: CONE_0438.

Further reactions
  L-Aspartate => 4-Phospho-L-aspartate. ATP + L-Aspartate <=> ADP + 4-Phospho-L-aspartate (R00480, EC 2.7.2.4). Catalysed by aspartate kinase: CONE_0384.
  4-Phospho-L-aspartate => L-Aspartate 4-semialdehyde. L-Aspartate 4-semialdehyde + Orthophosphate + NADP+ <=> 4-Phospho-L-aspartate + NADPH + H+ (R02291, EC 1.2.1.11). Catalysed by aspartate-semialdehyde dehydrogenase: CONE_0439.
  2-Oxoglutarate => Succinyl-CoA. 2-Oxoglutarate + CoA + NAD+ <=> Succinyl-CoA + CO2 + NADH + H+ (R08549, EC 1.2.1.105). Catalysed by 2-oxoglutarate dehydrogenase E1 component: CONE_0682; dihydrolipoyl dehydrogenase: CONE_0528, CONE_0680; 2-oxoglutarate dehydrogenase E2 component (dihydrolipoamide succinyltransferase): CONE_0681.
  2-Oxoadipate => Glutaryl-CoA. 2-Oxoadipate + CoA + NAD+ <=> Glutaryl-CoA + CO2 + NADH + H+ (R01933, EC 1.2.1.-). Catalysed by dihydrolipoyl dehydrogenase: CONE_0528, CONE_0680; 2-oxoglutarate dehydrogenase E2 component (dihydrolipoamide succinyltransferase): CONE_0681.
  2-Oxoadipate <=> L-2-Aminoadipate. L-2-Aminoadipate + 2-Oxoglutarate <=> 2-Oxoadipate + L-Glutamate (R01939, EC 2.6.1.39). Catalysed by 2-aminoadipate transaminase: CONE_0130.
  Pyruvate => Acetyl-CoA. Pyruvate + CoA + NAD+ <=> Acetyl-CoA + CO2 + NADH + H+ (R00209, EC 1.2.1.104). Catalysed by pyruvate dehydrogenase E1 component: CONE_0525; dihydrolipoyl dehydrogenase: CONE_0528, CONE_0680; pyruvate dehydrogenase E2 component (dihydrolipoyllysine-residue acetyltransferase): CONE_0526.
  3-Methyl-2-oxobutanoic acid => 2-Methylpropanoyl-CoA. 3-Methyl-2-oxobutanoic acid + CoA + NAD+ <=> 2-Methylpropanoyl-CoA + CO2 + NADH + H+ (R01210, EC 1.2.1.25). Catalysed by dihydrolipoyl dehydrogenase: CONE_0528, CONE_0680.
  (S)-3-Methyl-2-oxopentanoic acid => (S)-2-Methylbutanoyl-CoA. (S)-3-Methyl-2-oxopentanoic acid + CoA + NAD+ <=> (S)-2-Methylbutanoyl-CoA + CO2 + NADH + H+ (R03171, EC 1.2.1.25). Catalysed by dihydrolipoyl dehydrogenase: CONE_0528, CONE_0680.
  alpha-Isopropylmalate => (2R,3S)-3-Isopropylmalate. (2R,3S)-3-Isopropylmalate <=> alpha-Isopropylmalate (R10170, EC 4.2.1.33). Catalysed by 3-isopropylmalate/(R)-2-methylmalate dehydratase large subunit: CONE_0436; 3-isopropylmalate/(R)-2-methylmalate dehydratase small subunit: CONE_0437.
  (2R,3S)-3-Isopropylmalate => 4-Methyl-2-oxopentanoate. (2R,3S)-3-Isopropylmalate + NAD+ <=> 4-Methyl-2-oxopentanoate + CO2 + NADH + H+ (R10052, EC 1.1.1.85). Catalysed by 3-isopropylmalate dehydrogenase: CONE_0438.
  4-Methyl-2-oxopentanoate => 3-Methylbutanoyl-CoA. 4-Methyl-2-oxopentanoate + CoA + NAD+ <=> 3-Methylbutanoyl-CoA + CO2 + NADH + H+ (R01651, EC 1.2.1.25). Catalysed by dihydrolipoyl dehydrogenase: CONE_0528, CONE_0680.
  L-Alanine <=> Pyruvate. L-Alanine + Glyoxylate <=> Pyruvate + Glycine (R00369, EC 2.6.1.-). Catalysed by 2-aminoadipate transaminase: CONE_0130.
  2-(2'-Methylthio)ethylmalic acid <=> 3-(2'-Methylthio)ethylmalic acid (R08620, EC 4.2.1.170). Catalysed by 3-isopropylmalate/(R)-2-methylmalate dehydratase large subunit: CONE_0436.
  2-(3'-Methylthio)propylmalic acid <=> 3-(3'-Methylthio)propylmalic acid (R08624, EC 4.2.1.170). Catalysed by 3-isopropylmalate/(R)-2-methylmalate dehydratase large subunit: CONE_0436.
  2-(4'-Methylthio)butylmalic acid <=> 3-(4'-Methylthio)butylmalic acid (R08628, EC 4.2.1.170). Catalysed by 3-isopropylmalate/(R)-2-methylmalate dehydratase large subunit: CONE_0436.
  2-(5'-Methylthio)pentylmalic acid <=> 3-(5'-Methylthio)pentylmalic acid (R08634, EC 4.2.1.170). Catalysed by 3-isopropylmalate/(R)-2-methylmalate dehydratase large subunit: CONE_0436.
  2-(6'-Methylthio)hexylmalic acid <=> 3-(6'-Methylthio)hexylmalic acid (R08641, EC 4.2.1.170). Catalysed by 3-isopropylmalate/(R)-2-methylmalate dehydratase large subunit: CONE_0436.
  2-(7'-Methylthio)heptylmalic acid <=> 3-(7'-Methylthio)heptylmalic acid (R08645, EC 4.2.1.170). Catalysed by 3-isopropylmalate/(R)-2-methylmalate dehydratase large subunit: CONE_0436.

Modules complete in this genome
  Ornithine biosynthesis, glutamate => ornithine (M00028)
  Leucine biosynthesis, 2-oxoisovalerate => 2-oxoisocaproate (M00432)
  Pyruvate oxidation, pyruvate => acetyl-CoA (M00307)
